One subsystem of iPfal19 (maureencarey/paradigm), a genome-scale metabolic model of Plasmodium falciparum 3D7: 3 reactions and 1 gene.
The model file names no subsystems; reactions are grouped by the subsystem or pathway that their identifiers have in BiGG, VMH, KEGG or MetaCyc, so a group may be only a fragment of its pathway.

1. acetyl-CoA C-acetyltransferase, EC 2.3.1.9
   2 Acetyl_CoA <=> Acetoacetyl_CoA + Coenzyme_A  (cytosol)
   Genes: PF3D7_1450900

2. acetyl-CoA C-acyltransferase, EC 2.3.1.9
   Acetoacetyl_CoA + Coenzyme_A => 2 Acetyl_CoA  (cytosol)
   Genes: PF3D7_1450900

3. acetyl-CoA C-acyltransferase
   3 Oxooctadecanoyl CoA + Coenzyme_A => Acetyl_CoA + Palmitoyl CoA n C160CoA  (cytosol)
   Genes: PF3D7_1450900

Subsystem: Membrane Lipid Metabolism